C4 photosynthetic carbon assimilation cycle, NADP-ME type in an organism or community that the file does not name
Subsystem of C_beijerinckii_13821 (DriesClose/Validation-PaRMMoSaHN), a genome-scale metabolic model of an organism or community that the file does not name. It holds 5 reactions and 7 genes.

1. carbonate hydro-lyase (carbon-dioxide-forming), EC 4.2.1.1
   H+ + H2CO3 <-> H2O + CO2  (cytosol)
   Genes: EGBHEG_02485 and EGBHEG_02490 and EGBHEG_02515
   KEGG R00132, R10092; MetaNetX MNXR100482

2. (S)-Malate:NADP+ oxidoreductase(oxaloacetate-decarboxylating), EC 1.1.1.40
   NADP + L-Malate -> CO2 + Pyruvate + NADPH  (cytosol)
   Genes: EGBHEG_11270 or EGBHEG_11775
   KEGG R00216; MetaNetX MNXR101443

3. ATP:pyruvate,phosphate phosphotransferase, EC 2.7.9.1
   Phosphate + Pyruvate + ATP -> PPi + 2 H+ + AMP + Phosphoenolpyruvate  (cytosol)
   Genes: EGBHEG_17365
   KEGG R00206; MetaNetX MNXR103107

4. phosphate:oxaloacetate carboxy-lyase (adding phosphate;phosphoenolpyruvate-forming), EC 4.1.1.31
   H2O + CO2 + Phosphoenolpyruvate -> Phosphate + H+ + Oxaloacetate  (cytosol)
   KEGG R00345; MetaNetX MNXR103096

5. oxaloacetate carboxy-lyase (pyruvate-forming), EC 1.1.1.40
   H+ + Oxaloacetate -> CO2 + Pyruvate  (cytosol)
   Genes: EGBHEG_06090 or EGBHEG_11270 or EGBHEG_11775
   KEGG R00217; MetaNetX MNXR102097